De Novo Triacylglycerol Biosynthesis TG(15:0/20:5(5Z,8Z,11Z,14Z,17Z)/24:1(15Z)) (SMP0065076, PW066086)

Organism: Mus musculus
Category: Metabolite Pathway / Metabolic
Propagated by homology from SMP0017549

Reactions and transport
1. NADH + Dihydroxyacetone phosphate + Hydrogen Ion => NAD + Glycerol 3-phosphate; catalyst: Glycerol-3-phosphate dehydrogenase [NAD(+)], cytoplasmic (Gpd1)
2. Pentadecanoyl-CoA + Glycerol 3-phosphate => Coenzyme A + LPA(15:0/0:0); catalyst: Glycerol-3-phosphate acyltransferase 1, mitochondrial (Gpam)
3. Transport: LPA(15:0/0:0) [Mitochondrial Outer Membrane] => LPA(15:0/0:0) [Endoplasmic Reticulum Membrane]
4. Eicosapentaenoyl-CoA + LPA(15:0/0:0) => Coenzyme A + PA(15:0/20:5(5Z,8Z,11Z,14Z,17Z)); catalyst: 1-acyl-sn-glycerol-3-phosphate acyltransferase beta (Agpat2)
5. Water + PA(15:0/20:5(5Z,8Z,11Z,14Z,17Z)) => DG(15:0/20:5(5Z,8Z,11Z,14Z,17Z)/0:0) + Phosphate; catalyst: Phosphatidate phosphatase LPIN1 (Lpin1)
6. Nervonoyl-CoA + DG(15:0/20:5(5Z,8Z,11Z,14Z,17Z)/0:0) => Coenzyme A + TG(15:0/20:5(5Z,8Z,11Z,14Z,17Z)/24:1(15Z)); catalyst: Diacylglycerol O-acyltransferase 1 (Dgat1)

Linked pathways
Glycolysis via Dihydroxyacetone phosphate

Proteins
Diacylglycerol O-acyltransferase 1 (Dgat1, Q9Z2A7); Glycerol-3-phosphate acyltransferase 1, mitochondrial (Gpam, Q61586); Phosphatidate phosphatase LPIN1 (Lpin1, Q91ZP3); 1-acyl-sn-glycerol-3-phosphate acyltransferase beta (Agpat2, Q8K3K7); Glycerol-3-phosphate dehydrogenase [NAD(+)], cytoplasmic (Gpd1, P13707)

Metabolites
Coenzyme A; DG(15:0/20:5(5Z,8Z,11Z,14Z,17Z)/0:0); Dihydroxyacetone phosphate; Eicosapentaenoyl-CoA; Glycerol 3-phosphate; Hydrogen Ion; LPA(15:0/0:0); NAD; NADH; Nervonoyl-CoA; PA(15:0/20:5(5Z,8Z,11Z,14Z,17Z)); Pentadecanoyl-CoA; Phosphate; TG(15:0/20:5(5Z,8Z,11Z,14Z,17Z)/24:1(15Z)); Water

Summary
A triglyceride (TG, triacylglycerol, TAG, or triacylglyceride) is an ester derived from glycerol and three fatty acids. Triglycerides are the main constituents of body fat in humans and other animals, as well as vegetable fat. They are also present in the blood to enable the bidirectional transference of adipose fat and blood glucose from the liver, and are a major component of human skin oils (Wikipedia). De novo biosynthesis of triglycerides is also known as the phosphatidic acid pathway, and it is mainly associated with the liver and adipose tissue. All membrane-localized enzymes are coloured dark green in the image. First, dihydroxyacetone phosphate (or glycerone phosphate) from glycolysis is used by the cytosolic enzyme glycerol-3-phosphate dehydrogenase [NAD(+)] to synthesize sn-glycerol 3-phosphate. Second, the mitochondrial outer membrane enzyme glycerol-3-phosphate acyltransferase esterifies an acyl-group to the sn-1 position of sn-glycerol 3-phosphate to form 1-acyl-sn-glycerol 3-phosphate (lysophosphatidic acid or LPA). The next three steps are localized to the endoplasmic reticulum membrane. The enzyme 1-acyl-sn-glycerol-3-phosphate acyltransferase converts LPA into phosphatidic acid (1,2-diacyl-sn-glycerol 3-phosphate) by esterifying an acyl-group to the sn-2 position of the glycerol backbone. Next, magnesium-dependent phosphatidate phosphatase catalyzes the conversion of phosphatidic acid into diacylglycerol. Last, the enzyme diacylglycerol O-acyltransferase synthesizes triacylglycerol from diacylglycerol and a fatty acyl-CoA.

References
PMID 8944226, PMID 3027100, PMID 3755721, PMID 3015943, PMID 11792863, PMID 11138012, PMID 16141072